One subsystem of AGORA2 Streptococcus equinus ATCC 9812, a genome-scale metabolic model of Streptococcus equinus ATCC 9812, version 2.01: 18 reactions and 11 genes.

reaction | equation | compartment | EC | gene rule | PMID
Isoleucine Transaminase | 2-Oxoglutarate + L-isoleucine ⇌ 3-methyl-2-oxopentanoate + L-glutamate | cytosol | 2.6.1.42 | 525379.3.1295_18.peg | -
Leucine Transaminase | 2-Oxoglutarate + L-leucine ⇌ 4-methyl-2-oxopentanoate + L-glutamate | cytosol | 2.6.1.42, 2.6.1.6, 2.6.1.67 | 525379.3.1295_18.peg | -
Valine Transaminase | 2-Oxoglutarate + L-valine ⇌ 3-methyl-2-oxobutanoate + L-glutamate | cytosol | 2.6.1.42, 2.6.1.6 | 525379.3.1295_18.peg | -
3-methyl-2-oxobutanoate synthase | 3-Carboxy-3-hydroxy-4-methylpentanoate + Coenzyme A + proton ⇌ 3-methyl-2-oxobutanoate + Acetyl-CoA + Water | cytosol | 2.3.3.13, 4.1.3.12 | 525379.3.1116.peg | -
(2R,3S)-3-methylmalate:NAD+ oxidoreductase | D-erythro-3-Methylmalate + Nicotinamide adenine dinucleotide → 2-Oxobutanoate + Carbon dioxide + Nicotinamide adenine dinucleotide - reduced | cytosol | - | 525379.3.1117.peg | -
(S)-2-Aceto-2-hydroxybutanoate pyruvate-lyase (carboxylating) | 2-Oxobutanoate + Hydroxy ethyl Thiamin diphosphate ⇌ (S)-2-Aceto-2-hydroxybutanoate + Thiamine diphosphate | cytosol | 2.2.1.6 | 525379.3.1544_7.peg or 525379.3.1545_6.peg | -
(S)-2-Aceto-2-hydroxybutanoate isomerase | (S)-2-Aceto-2-hydroxybutanoate ⇌ (R)-3-Hydroxy-3-methyl-2-oxopentanoate | cytosol | 1.1.1.86, 5.4.99.3 | 525379.3.peg.1543 | -
(R)-2,3-Dihydroxy-3-methylpentanoate:NADP+ oxidoreductase | (R)-2,3-Dihydroxy-3-methylpentanoate + Nicotinamide adenine dinucleotide phosphate ⇌ (R)-3-Hydroxy-3-methyl-2-oxopentanoate + proton + Nicotinamide adenine dinucleotide phosphate - reduced | cytosol | 1.1.1.86 | 525379.3.peg.1543 | -
ketol-acid reductoisomerase (2-Acetolactate) | (S)-2-Aceto-2-hydroxybutanoate + proton + Nicotinamide adenine dinucleotide phosphate - reduced ⇌ (R)-2,3-Dihydroxy-3-methylpentanoate + Nicotinamide adenine dinucleotide phosphate | cytosol | 1.1.1.86 | 525379.3.1543.peg | -
pyruvatethiamin diphosphate acetaldehydetransferase | proton + Pyruvate + Thiamine diphosphate → Carbon dioxide + Hydroxy ethyl Thiamin diphosphate | cytosol | 2.2.1.6 | 525379.3.peg.1544 and 525379.3.peg.1545 | -
2-Acetolactate pyruvate-lyase (carboxylating) | (S)-2-Acetolactate + Thiamine diphosphate ⇌ Hydroxy ethyl Thiamin diphosphate + Pyruvate | cytosol | 2.2.1.6 | 525379.3.1544_7.peg or 525379.3.1545_6.peg | -
3-isopropylmalate dehydrogenase (EC 1.1.1.85) | 3-Carboxy-2-hydroxy-4-methylpentanoate + Nicotinamide adenine dinucleotide ⇌ 3-Carboxy-4-methyl-2-oxopentanoate + proton + Nicotinamide adenine dinucleotide - reduced | cytosol | 1.1.1.85 | 525379.3.1117.peg | -
2-Oxo-4-methyl-3-carboxypentanoate decarboxylation | 3-Carboxy-4-methyl-2-oxopentanoate + proton → 4-methyl-2-oxopentanoate + Carbon dioxide | cytosol | 1.1.1.85 | - | -
3-isopropylmalate dehydratase | 3-Carboxy-2-hydroxy-4-methylpentanoate ⇌ 2-Isopropylmaleate + Water | cytosol | 4.2.1.33 | 525379.3.1119_15.peg or 525379.3.1120_16.peg | -
2-isopropylmalate hydratase | 2-Isopropylmaleate + Water ⇌ 3-Carboxy-3-hydroxy-4-methylpentanoate | cytosol | 4.2.1.33 | 525379.3.1119_15.peg or 525379.3.1120_16.peg | -
ketol-acid reductoisomerase (2,3-dihydroxy-3-methylbutanoate) | (R)-2,3-Dihydroxy-3-methylbutanoate + Nicotinamide adenine dinucleotide phosphate ⇌ (S)-2-Acetolactate + proton + Nicotinamide adenine dinucleotide phosphate - reduced | cytosol | 1.1.1.86 | 525379.3.1543.peg | -
(S)-2-Acetolactate isomerase | (S)-2-Acetolactate ⇌ 2-Oxo-3-hydroxyisovalerate | cytosol | 5.4.99.3, 1.1.1.86 | 525379.3.1543.peg | -
ketol-acid reductoisomerase (2,3-dihydroxy-3-methylbutanoate) | (R)-2,3-Dihydroxy-3-methylbutanoate + Nicotinamide adenine dinucleotide phosphate ⇌ 2-Oxo-3-hydroxyisovalerate + proton + Nicotinamide adenine dinucleotide phosphate - reduced | cytosol | 1.1.1.86 | 525379.3.1543.peg | -

Subsystem: Valine, leucine, and isoleucine metabolism